One subsystem of EMBL GEMs Serratia fonticola DSM 4576, a genome-scale metabolic model of Serratia fonticola DSM 4576: 225 reactions and 22 genes (part 2 of 2).
The model file names no subsystems; reactions are grouped by the subsystem or pathway that their identifiers have in BiGG, VMH, KEGG or MetaCyc, so a group may be only a fragment of its pathway.

116. Lysophospholipase L2 (2-acylglycerophosphotidate, n-C14:0), EC 3.1.1.5
   2-tetradecanoyl-sn-glycerol 3-phosphate + H2O -> Glycerol 3-phosphate + 2 H+ + Tetradecanoate (n-C14:0)  (cytosol)
   Genes: pldB [WP_024484659_1]

117. Lysophospholipase L2 (2-acylglycerophosphotidate, n-C14:1), EC 3.1.1.5
   2-tetradec-7-enoyl-sn-glycerol 3-phosphate + H2O -> Glycerol 3-phosphate + 2 H+ + Tetradecenoate (n-C14:1)  (cytosol)
   Genes: pldB [WP_024484659_1]

118. Lysophospholipase L2 (2-acylglycerophosphotidate, n-C16:0), EC 3.1.1.5
   2-hexadecanoyl-sn-glycerol 3-phosphate + H2O -> Glycerol 3-phosphate + 2 H+ + Hexadecanoate (n-C16:0)  (cytosol)
   Genes: pldB [WP_024484659_1]

119. Lysophospholipase L2 (2-acylglycerophosphotidate, n-C16:1)
   2-hexadec-9-enoyl-sn-glycerol 3-phosphate + H2O -> Glycerol 3-phosphate + 2 H+ + Hexadecenoate (n-C16:1)  (cytosol)
   Genes: pldB [WP_024484659_1]

120. Lysophospholipase L2 (2-acylglycerophosphotidate, n-C18:0), EC 3.1.1.5
   2-octadecanoyl-sn-glycerol 3-phosphate + H2O -> Glycerol 3-phosphate + 2 H+ + Octadecanoate (n-C18:0)  (cytosol)
   Genes: pldB [WP_024484659_1]

121. Lysophospholipase L2 (2-acylglycerophosphotidate, n-C18:1)
   2-octadec-11-enoyl-sn-glycerol 3-phosphate + H2O -> Glycerol 3-phosphate + 2 H+ + Octadecenoate (n-C18:1)  (cytosol)
   Genes: pldB [WP_024484659_1]

122. Lysophospholipase L2 (2-acylglycerophosphoethanolamine, n-C12:0)
   2-Acyl-sn-glycero-3-phosphoethanolamine (n-C12:0) + H2O -> Dodecanoate (n-C12:0) + Sn-Glycero-3-phosphoethanolamine + H+  (cytosol)
   Genes: pldB [WP_024484659_1]

123. Glycerophosphodiester phosphodiesterase (Glycerophosphoethanolamine), EC 3.1.4.46
   Sn-Glycero-3-phosphoethanolamine + H2O -> Ethanolamine + Glycerol 3-phosphate + H+  (cytosol)
   Genes: ugpQ [WP_024484626_1] or glpQ [WP_024484655_1]

124. Lysophospholipase L2 (2-acylglycerophosphoethanolamine, n-C14:0)
   2-Acyl-sn-glycero-3-phosphoethanolamine (n-C14:0) + H2O -> Sn-Glycero-3-phosphoethanolamine + H+ + Tetradecanoate (n-C14:0)  (cytosol)
   Genes: pldB [WP_024484659_1]

125. Lysophospholipase L2 (2-acylglycerophosphoethanolamine, n-C14:1)
   2-Acyl-sn-glycero-3-phosphoethanolamine (n-C14:1) + H2O -> Sn-Glycero-3-phosphoethanolamine + H+ + Tetradecenoate (n-C14:1)  (cytosol)
   Genes: pldB [WP_024484659_1]

126. Lysophospholipase L2 (2-acylglycerophosphoethanolamine, n-C16:0), EC 3.1.1.5
   2-Acyl-sn-glycero-3-phosphoethanolamine (n-C16:0) + H2O -> Sn-Glycero-3-phosphoethanolamine + H+ + Hexadecanoate (n-C16:0)  (cytosol)
   Genes: pldB [WP_024484659_1]

127. Lysophospholipase L2 (2-acylglycerophosphoethanolamine, n-C16:1)
   2-Acyl-sn-glycero-3-phosphoethanolamine (n-C16:1) + H2O -> Sn-Glycero-3-phosphoethanolamine + H+ + Hexadecenoate (n-C16:1)  (cytosol)
   Genes: pldB [WP_024484659_1]

128. Lysophospholipase L2 (2-acylglycerophosphoethanolamine, n-C18:0), EC 3.1.1.5
   2-Acyl-sn-glycero-3-phosphoethanolamine (n-C18:0) + H2O -> Sn-Glycero-3-phosphoethanolamine + H+ + Octadecanoate (n-C18:0)  (cytosol)
   Genes: pldB [WP_024484659_1]

129. Lysophospholipase L2 (2-acylglycerophosphoethanolamine, n-C18:1)
   2-Acyl-sn-glycero-3-phosphoethanolamine (n-C18:1) + H2O -> Sn-Glycero-3-phosphoethanolamine + H+ + Octadecenoate (n-C18:1)  (cytosol)
   Genes: pldB [WP_024484659_1]

130. Lysophospholipase L2 (2-acylglycerophosphoglycerol, n-C12:0)
   2-Acyl-sn-glycero-3-phosphoglycerol (n-C12:0) + H2O -> Dodecanoate (n-C12:0) + Glycerophosphoglycerol + H+  (cytosol)
   Genes: pldB [WP_024484659_1]

131. Glycerophosphodiester phosphodiesterase (Glycerophosphoglycerol), EC 3.1.4.46
   Glycerophosphoglycerol + H2O -> Glycerol + Glycerol 3-phosphate + H+  (cytosol)
   Genes: ugpQ [WP_024484626_1] or glpQ [WP_024484655_1]

132. Lysophospholipase L2 (2-acylglycerophosphoglycerol, n-C14:0)
   2-Acyl-sn-glycero-3-phosphoglycerol (n-C14:0) + H2O -> Glycerophosphoglycerol + H+ + Tetradecanoate (n-C14:0)  (cytosol)
   Genes: pldB [WP_024484659_1]

133. Lysophospholipase L2 (2-acylglycerophosphoglycerol, n-C14:1)
   2-Acyl-sn-glycero-3-phosphoglycerol (n-C14:1) + H2O -> Glycerophosphoglycerol + H+ + Tetradecenoate (n-C14:1)  (cytosol)
   Genes: pldB [WP_024484659_1]

134. Lysophospholipase L2 (2-acylglycerophosphoglycerol, n-C16:0)
   2-Acyl-sn-glycero-3-phosphoglycerol (n-C16:0) + H2O -> Glycerophosphoglycerol + H+ + Hexadecanoate (n-C16:0)  (cytosol)
   Genes: pldB [WP_024484659_1]

135. Lysophospholipase L2 (2-acylglycerophosphoglycerol, n-C16:1)
   2-Acyl-sn-glycero-3-phosphoglycerol (n-C16:1) + H2O -> Glycerophosphoglycerol + H+ + Hexadecenoate (n-C16:1)  (cytosol)
   Genes: pldB [WP_024484659_1]

136. Lysophospholipase L2 (2-acylglycerophosphoglycerol, n-C18:0)
   2-Acyl-sn-glycero-3-phosphoglycerol (n-C18:0) + H2O -> Glycerophosphoglycerol + H+ + Octadecanoate (n-C18:0)  (cytosol)
   Genes: pldB [WP_024484659_1]

137. Lysophospholipase L2 (2-acylglycerophosphoglycerol, n-C18:1)
   2-Acyl-sn-glycero-3-phosphoglycerol (n-C18:1) + H2O -> Glycerophosphoglycerol + H+ + Octadecenoate (n-C18:1)  (cytosol)
   Genes: pldB [WP_024484659_1]

138. Phosphatidylglycerol phosphate phosphatase (periplasm, n-C14:0), EC 3.1.3.27
   H2O + Phosphatidylglycerophosphate (didodecanoyl, n-C12:0) -> Phosphatidylglycerol (didodecanoyl, n-C12:0) + Phosphate  (periplasm)
   Genes: pgpB [WP_024486959_1]

139. Cardiolipin synthase (periplasmic, n-C12:0)
   2 Phosphatidylglycerol (didodecanoyl, n-C12:0) <-> Cardiolipin (tetradodecanoyl, n-C12:0) + Glycerol  (periplasm)
   Genes: cls [WP_024487022_1]

140. Cardiolipin hydrolase (periplasm, n-C12:0)
   Cardiolipin (tetradodecanoyl, n-C12:0) + H2O -> H+ + 1,2-didodecanoyl-sn-glycerol 3-phosphate + Phosphatidylglycerol (didodecanoyl, n-C12:0)  (periplasm)

141. Phospholipase A1 (phosphatidate, n-C12:0) (periplasm), EC 3.1.1.32
   H2O + 1,2-didodecanoyl-sn-glycerol 3-phosphate -> 2-dodecanoyl-sn-glycerol 3-phosphate + Dodecanoate (n-C12:0)  (periplasm)
   Genes: pldA [WP_024484661_1]

142. Phospholipase A2 (phosphatidate, n-C12:0) (periplasm), EC 3.1.1.4
   H2O + 1,2-didodecanoyl-sn-glycerol 3-phosphate -> 1-dodecanoyl-sn-glycerol 3-phosphate + Dodecanoate (n-C12:0) + H+  (periplasm)
   Genes: pldA [WP_024484661_1]

143. Lysophospholipase L1 (2-acylglycerophosphotidate, n-C12:0) (periplasm), EC 3.1.1.5
   1-dodecanoyl-sn-glycerol 3-phosphate + H2O -> Dodecanoate (n-C12:0) + Glycerol 3-phosphate + H+  (periplasm)
   Genes: WP_099049917.1

144. Phospholipase A1 (phosphatidylglycerol, n-C12:0) (periplasm)
   H2O + Phosphatidylglycerol (didodecanoyl, n-C12:0) -> 2-Acyl-sn-glycero-3-phosphoglycerol (n-C12:0) + Dodecanoate (n-C12:0) + H+  (periplasm)
   Genes: pldA [WP_024484661_1]

145. Phospholipase A2 (phosphatidylglycerol, n-C12:0) (periplasm)
   H2O + Phosphatidylglycerol (didodecanoyl, n-C12:0) -> 1-Acyl-sn-glycero-3-phosphoglycerol (n-C12:0) + Dodecanoate (n-C12:0) + H+  (periplasm)
   Genes: pldA [WP_024484661_1]

146. Lysophospholipase L1 (2-acylglycerophosphoglycerol, n-C12:0) (periplasm)
   1-Acyl-sn-glycero-3-phosphoglycerol (n-C12:0) + H2O -> Dodecanoate (n-C12:0) + Glycerophosphoglycerol + H+  (periplasm)
   Genes: WP_099049917.1

147. Glycerophosphodiester phosphodiesterase (Glycerophosphoglycerol), EC 3.1.4.46
   Glycerophosphoglycerol + H2O -> Glycerol + Glycerol 3-phosphate + H+  (periplasm)
   Genes: glpQ [WP_024484655_1]

148. Cardiolipin synthase (periplasmic, n-C14:0)
   2 Phosphatidylglycerol (ditetradecanoyl, n-C14:0) <-> Cardiolipin (tetratetradecanoyl, n-C14:0) + Glycerol  (periplasm)
   Genes: cls [WP_024487022_1]

149. Cardiolipin hydrolase (periplasm, n-C14:0)
   Cardiolipin (tetratetradecanoyl, n-C14:0) + H2O -> H+ + 1,2-ditetradecanoyl-sn-glycerol 3-phosphate + Phosphatidylglycerol (ditetradecanoyl, n-C14:0)  (periplasm)

150. Phospholipase A1 (phosphatidate, n-C14:0) (periplasm), EC 3.1.1.32
   H2O + 1,2-ditetradecanoyl-sn-glycerol 3-phosphate -> 2-tetradecanoyl-sn-glycerol 3-phosphate + Tetradecanoate (n-C14:0)  (periplasm)
   Genes: pldA [WP_024484661_1]

151. Phospholipase A2 (phosphatidate, n-C14:0) (periplasm), EC 3.1.1.4
   H2O + 1,2-ditetradecanoyl-sn-glycerol 3-phosphate -> 1-tetradecanoyl-sn-glycerol 3-phosphate + H+ + Tetradecanoate (n-C14:0)  (periplasm)
   Genes: pldA [WP_024484661_1]

152. Lysophospholipase L1 (2-acylglycerophosphotidate, n-C14:0) (periplasm), EC 3.1.1.5
   1-tetradecanoyl-sn-glycerol 3-phosphate + H2O -> Glycerol 3-phosphate + H+ + Tetradecanoate (n-C14:0)  (periplasm)
   Genes: WP_099049917.1

153. Phospholipase A1 (phosphatidylglycerol, n-C14:0) (periplasm)
   H2O + Phosphatidylglycerol (ditetradecanoyl, n-C14:0) -> 2-Acyl-sn-glycero-3-phosphoglycerol (n-C14:0) + H+ + Tetradecanoate (n-C14:0)  (periplasm)
   Genes: pldA [WP_024484661_1]

154. Phospholipase A2 (phosphatidylglycerol, n-C14:0) (periplasm)
   H2O + Phosphatidylglycerol (ditetradecanoyl, n-C14:0) -> 1-Acyl-sn-glycero-3-phosphoglycerol (n-C14:0) + H+ + Tetradecanoate (n-C14:0)  (periplasm)
   Genes: pldA [WP_024484661_1]

155. Lysophospholipase L1 (2-acylglycerophosphoglycerol, n-C14:0) (periplasm)
   1-Acyl-sn-glycero-3-phosphoglycerol (n-C14:0) + H2O -> Glycerophosphoglycerol + H+ + Tetradecanoate (n-C14:0)  (periplasm)
   Genes: WP_099049917.1

156. Cardiolipin synthase (periplasmic, n-C14:1)
   2 Phosphatidylglycerol (ditetradec-7-enoyl, n-C14:1) <-> Cardiolipin (tetratetradec-7-enoyl, n-C14:1) + Glycerol  (periplasm)
   Genes: cls [WP_024487022_1]

157. Cardiolipin hydrolase (periplasm, n-C14:1)
   Cardiolipin (tetratetradec-7-enoyl, n-C14:1) + H2O -> H+ + 1,2-ditetradec-7-enoyl-sn-glycerol 3-phosphate + Phosphatidylglycerol (ditetradec-7-enoyl, n-C14:1)  (periplasm)

158. Phospholipase A1 (phosphatidate, n-C14:1) (periplasm), EC 3.1.1.32
   H2O + 1,2-ditetradec-7-enoyl-sn-glycerol 3-phosphate -> 2-tetradec-7-enoyl-sn-glycerol 3-phosphate + Tetradecenoate (n-C14:1)  (periplasm)
   Genes: pldA [WP_024484661_1]

159. Phospholipase A2 (phosphatidate, n-C14:1) (periplasm), EC 3.1.1.4
   H2O + 1,2-ditetradec-7-enoyl-sn-glycerol 3-phosphate -> 1-tetradec-7-enoyl-sn-glycerol 3-phosphate + H+ + Tetradecenoate (n-C14:1)  (periplasm)
   Genes: pldA [WP_024484661_1]

160. Lysophospholipase L1 (2-acylglycerophosphotidate, n-C14:1) (periplasm), EC 3.1.1.5
   1-tetradec-7-enoyl-sn-glycerol 3-phosphate + H2O -> Glycerol 3-phosphate + H+ + Tetradecenoate (n-C14:1)  (periplasm)
   Genes: WP_099049917.1

161. Phospholipase A1 (phosphatidylglycerol, n-C14:1) (periplasm)
   H2O + Phosphatidylglycerol (ditetradec-7-enoyl, n-C14:1) -> 2-Acyl-sn-glycero-3-phosphoglycerol (n-C14:1) + H+ + Tetradecenoate (n-C14:1)  (periplasm)
   Genes: pldA [WP_024484661_1]

162. Phospholipase A2 (phosphatidylglycerol, n-C14:1) (periplasm)
   H2O + Phosphatidylglycerol (ditetradec-7-enoyl, n-C14:1) -> 1-Acyl-sn-glycero-3-phosphoglycerol (n-C14:1) + H+ + Tetradecenoate (n-C14:1)  (periplasm)
   Genes: pldA [WP_024484661_1]

163. Lysophospholipase L1 (2-acylglycerophosphoglycerol, n-C14:1) (periplasm)
   1-Acyl-sn-glycero-3-phosphoglycerol (n-C14:1) + H2O -> Glycerophosphoglycerol + H+ + Tetradecenoate (n-C14:1)  (periplasm)
   Genes: WP_099049917.1

164. Cardiolipin synthase (periplasmic, n-C16:0)
   2 Phosphatidylglycerol (dihexadecanoyl, n-C16:0) <-> Cardiolipin (tetrahexadecanoyl, n-C16:0) + Glycerol  (periplasm)
   Genes: cls [WP_024487022_1]

165. Cardiolipin hydrolase (periplasm, n-C16:0)
   Cardiolipin (tetrahexadecanoyl, n-C16:0) + H2O -> H+ + 1,2-dihexadecanoyl-sn-glycerol 3-phosphate + Phosphatidylglycerol (dihexadecanoyl, n-C16:0)  (periplasm)

166. Phospholipase A1 (phosphatidate, n-C16:0) (periplasm), EC 3.1.1.32
   H2O + 1,2-dihexadecanoyl-sn-glycerol 3-phosphate -> 2-hexadecanoyl-sn-glycerol 3-phosphate + Hexadecanoate (n-C16:0)  (periplasm)
   Genes: pldA [WP_024484661_1]

167. Phospholipase A2 (phosphatidate, n-C16:0) (periplasm), EC 3.1.1.4
   H2O + 1,2-dihexadecanoyl-sn-glycerol 3-phosphate -> 1-hexadecanoyl-sn-glycerol 3-phosphate + H+ + Hexadecanoate (n-C16:0)  (periplasm)
   Genes: pldA [WP_024484661_1]

168. Lysophospholipase L1 (2-acylglycerophosphotidate, n-C16:0) (periplasm), EC 3.1.1.5
   1-hexadecanoyl-sn-glycerol 3-phosphate + H2O -> Glycerol 3-phosphate + H+ + Hexadecanoate (n-C16:0)  (periplasm)
   Genes: WP_099049917.1

169. Phospholipase A1 (phosphatidylglycerol, n-C16:0) (periplasm)
   H2O + Phosphatidylglycerol (dihexadecanoyl, n-C16:0) -> 2-Acyl-sn-glycero-3-phosphoglycerol (n-C16:0) + H+ + Hexadecanoate (n-C16:0)  (periplasm)
   Genes: pldA [WP_024484661_1]

170. Phospholipase A2 (phosphatidylglycerol, n-C16:0) (periplasm)
   H2O + Phosphatidylglycerol (dihexadecanoyl, n-C16:0) -> 1-Acyl-sn-glycero-3-phosphoglycerol (n-C16:0) + H+ + Hexadecanoate (n-C16:0)  (periplasm)
   Genes: pldA [WP_024484661_1]

171. Lysophospholipase L1 (2-acylglycerophosphoglycerol, n-C16:0) (periplasm)
   1-Acyl-sn-glycero-3-phosphoglycerol (n-C16:0) + H2O -> Glycerophosphoglycerol + H+ + Hexadecanoate (n-C16:0)  (periplasm)
   Genes: WP_099049917.1

172. Cardiolipin synthase (periplasmic, n-C16:1)
   2 Phosphatidylglycerol (dihexadec-9-enoyl, n-C16:1) <-> Cardiolipin (tetrahexadec-9-enoyl, n-C16:1) + Glycerol  (periplasm)
   Genes: cls [WP_024487022_1]

173. Cardiolipin hydrolase (periplasm, n-C16:1)
   Cardiolipin (tetrahexadec-9-enoyl, n-C16:1) + H2O -> H+ + 1,2-dihexadec-9-enoyl-sn-glycerol 3-phosphate + Phosphatidylglycerol (dihexadec-9-enoyl, n-C16:1)  (periplasm)

174. Phosphatidate phosphatase (periplasmic, n-C16:1)
   H2O + 1,2-dihexadec-9-enoyl-sn-glycerol 3-phosphate -> 1,2-Diacyl-sn-glycerol (dihexadec-9-enoyl, n-C16:1) + Phosphate  (periplasm)
   Genes: pgpB [WP_024486959_1]

175. Phospholipase A1 (phosphatidate, n-C16:1) (periplasm)
   H2O + 1,2-dihexadec-9-enoyl-sn-glycerol 3-phosphate -> 2-hexadec-9-enoyl-sn-glycerol 3-phosphate + Hexadecenoate (n-C16:1)  (periplasm)
   Genes: pldA [WP_024484661_1]

176. Phospholipase A2 (phosphatidate, n-C16:1) (periplasm)
   H2O + 1,2-dihexadec-9-enoyl-sn-glycerol 3-phosphate -> 1-hexadec-9-enoyl-sn-glycerol 3-phosphate + H+ + Hexadecenoate (n-C16:1)  (periplasm)
   Genes: pldA [WP_024484661_1]

177. Lysophospholipase L1 (2-acylglycerophosphotidate, n-C16:1) (periplasm)
   1-hexadec-9-enoyl-sn-glycerol 3-phosphate + H2O -> Glycerol 3-phosphate + H+ + Hexadecenoate (n-C16:1)  (periplasm)
   Genes: WP_099049917.1

178. Phospholipase A1 (phosphatidylglycerol, n-C16:1) (periplasm)
   H2O + Phosphatidylglycerol (dihexadec-9-enoyl, n-C16:1) -> 2-Acyl-sn-glycero-3-phosphoglycerol (n-C16:1) + H+ + Hexadecenoate (n-C16:1)  (periplasm)
   Genes: pldA [WP_024484661_1]

179. Phospholipase A2 (phosphatidylglycerol, n-C16:1) (periplasm)
   H2O + Phosphatidylglycerol (dihexadec-9-enoyl, n-C16:1) -> 1-Acyl-sn-glycero-3-phosphoglycerol (n-C16:1) + H+ + Hexadecenoate (n-C16:1)  (periplasm)
   Genes: pldA [WP_024484661_1]

180. Lysophospholipase L1 (2-acylglycerophosphoglycerol, n-C16:1) (periplasm)
   1-Acyl-sn-glycero-3-phosphoglycerol (n-C16:1) + H2O -> Glycerophosphoglycerol + H+ + Hexadecenoate (n-C16:1)  (periplasm)
   Genes: WP_099049917.1

181. Cardiolipin synthase (periplasmic, n-C18:0)
   2 Phosphatidylglycerol (dioctadecanoyl, n-C18:0) <-> Cardiolipin (tetraoctadecanoyl, n-C18:0) + Glycerol  (periplasm)
   Genes: cls [WP_024487022_1]

182. Cardiolipin hydrolase (periplasm, n-C18:0)
   Cardiolipin (tetraoctadecanoyl, n-C18:0) + H2O -> H+ + 1,2-dioctadecanoyl-sn-glycerol 3-phosphate + Phosphatidylglycerol (dioctadecanoyl, n-C18:0)  (periplasm)

183. Phospholipase A1 (phosphatidate, n-C18:0) (periplasm), EC 3.1.1.32
   H2O + 1,2-dioctadecanoyl-sn-glycerol 3-phosphate -> 2-octadecanoyl-sn-glycerol 3-phosphate + Octadecanoate (n-C18:0)  (periplasm)
   Genes: pldA [WP_024484661_1]

184. Phospholipase A2 (phosphatidate, n-C18:0) (periplasm), EC 3.1.1.4
   H2O + 1,2-dioctadecanoyl-sn-glycerol 3-phosphate -> 1-octadecanoyl-sn-glycerol 3-phosphate + H+ + Octadecanoate (n-C18:0)  (periplasm)
   Genes: pldA [WP_024484661_1]

185. Lysophospholipase L1 (2-acylglycerophosphotidate, n-C18:0) (periplasm), EC 3.1.1.5
   1-octadecanoyl-sn-glycerol 3-phosphate + H2O -> Glycerol 3-phosphate + H+ + Octadecanoate (n-C18:0)  (periplasm)
   Genes: WP_099049917.1

186. Phospholipase A1 (phosphatidylglycerol, n-C18:0) (periplasm)
   H2O + Phosphatidylglycerol (dioctadecanoyl, n-C18:0) -> 2-Acyl-sn-glycero-3-phosphoglycerol (n-C18:0) + H+ + Octadecanoate (n-C18:0)  (periplasm)
   Genes: pldA [WP_024484661_1]

187. Phospholipase A2 (phosphatidylglycerol, n-C18:0) (periplasm)
   H2O + Phosphatidylglycerol (dioctadecanoyl, n-C18:0) -> 1-Acyl-sn-glycero-3-phosphoglycerol (n-C18:0) + H+ + Octadecanoate (n-C18:0)  (periplasm)
   Genes: pldA [WP_024484661_1]

188. Lysophospholipase L1 (2-acylglycerophosphoglycerol, n-C18:0) (periplasm)
   1-Acyl-sn-glycero-3-phosphoglycerol (n-C18:0) + H2O -> Glycerophosphoglycerol + H+ + Octadecanoate (n-C18:0)  (periplasm)
   Genes: WP_099049917.1

189. Cardiolipin synthase (periplasmic, n-C18:1)
   2 Phosphatidylglycerol (dioctadec-11-enoyl, n-C18:1) <-> Cardiolipin (tetraoctadec-11-enoyl, n-C18:1) + Glycerol  (periplasm)
   Genes: cls [WP_024487022_1]

190. Cardiolipin hydrolase (periplasm, n-C18:1)
   Cardiolipin (tetraoctadec-11-enoyl, n-C18:1) + H2O -> H+ + 1,2-dioctadec-11-enoyl-sn-glycerol 3-phosphate + Phosphatidylglycerol (dioctadec-11-enoyl, n-C18:1)  (periplasm)

191. Phosphatidate phosphatase (periplasmic, n-C18:1)
   H2O + 1,2-dioctadec-11-enoyl-sn-glycerol 3-phosphate -> 1,2-Diacyl-sn-glycerol (dioctadec-11-enoyl, n-C18:1) + Phosphate  (periplasm)
   Genes: pgpB [WP_024486959_1]

192. Phospholipase A1 (phosphatidate, n-C18:1) (periplasm)
   H2O + 1,2-dioctadec-11-enoyl-sn-glycerol 3-phosphate -> 2-octadec-11-enoyl-sn-glycerol 3-phosphate + Octadecenoate (n-C18:1)  (periplasm)
   Genes: pldA [WP_024484661_1]

193. Phospholipase A2 (phosphatidate, n-C18:1) (periplasm)
   H2O + 1,2-dioctadec-11-enoyl-sn-glycerol 3-phosphate -> 1-octadec-11-enoyl-sn-glycerol 3-phosphate + H+ + Octadecenoate (n-C18:1)  (periplasm)
   Genes: pldA [WP_024484661_1]

194. Lysophospholipase L1 (2-acylglycerophosphotidate, n-C18:1) (periplasm)
   1-octadec-11-enoyl-sn-glycerol 3-phosphate + H2O -> Glycerol 3-phosphate + H+ + Octadecenoate (n-C18:1)  (periplasm)
   Genes: WP_099049917.1

195. Phospholipase A1 (phosphatidylglycerol, n-C18:1) (periplasm)
   H2O + Phosphatidylglycerol (dioctadec-11-enoyl, n-C18:1) -> 2-Acyl-sn-glycero-3-phosphoglycerol (n-C18:1) + H+ + Octadecenoate (n-C18:1)  (periplasm)
   Genes: pldA [WP_024484661_1]

196. Phospholipase A2 (phosphatidylglycerol, n-C18:1) (periplasm)
   H2O + Phosphatidylglycerol (dioctadec-11-enoyl, n-C18:1) -> 1-Acyl-sn-glycero-3-phosphoglycerol (n-C18:1) + H+ + Octadecenoate (n-C18:1)  (periplasm)
   Genes: pldA [WP_024484661_1]

197. Lysophospholipase L1 (2-acylglycerophosphoglycerol, n-C18:1) (periplasm)
   1-Acyl-sn-glycero-3-phosphoglycerol (n-C18:1) + H2O -> Glycerophosphoglycerol + H+ + Octadecenoate (n-C18:1)  (periplasm)
   Genes: WP_099049917.1

198. Phosphatidylglycerol phosphate phosphatase (periplasm, n-C14:0)
   H2O + Phosphatidylglycerophosphate (ditetradecanoyl, n-C14:0) -> Phosphatidylglycerol (ditetradecanoyl, n-C14:0) + Phosphate  (periplasm)
   Genes: pgpB [WP_024486959_1]

199. Phosphatidylglycerol phosphate phosphatase (periplasm, n-C14:1)
   H2O + Phosphatidylglycerophosphate (ditetradec-7-enoyl, n-C14:1) -> Phosphatidylglycerol (ditetradec-7-enoyl, n-C14:1) + Phosphate  (periplasm)
   Genes: pgpB [WP_024486959_1]

200. Phosphatidylglycerol phosphate phosphatase (periplasm, n-C16:0), EC 3.1.3.27
   H2O + Phosphatidylglycerophosphate (dihexadecanoyl, n-C16:0) -> Phosphatidylglycerol (dihexadecanoyl, n-C16:0) + Phosphate  (periplasm)
   Genes: pgpB [WP_024486959_1]

201. Phosphatidylglycerol phosphate phosphatase (periplasm, n-C16:1), EC 3.1.3.27
   H2O + Phosphatidylglycerophosphate (dihexadec-9-enoyl, n-C16:1) -> Phosphatidylglycerol (dihexadec-9-enoyl, n-C16:1) + Phosphate  (periplasm)
   Genes: pgpB [WP_024486959_1]

202. Phosphatidylglycerol phosphate phosphatase (periplasm, n-C18:0), EC 3.1.3.27
   H2O + Phosphatidylglycerophosphate (dioctadecanoyl, n-C18:0) -> Phosphatidylglycerol (dioctadecanoyl, n-C18:0) + Phosphate  (periplasm)
   Genes: pgpB [WP_024486959_1]

203. Phosphatidylglycerol phosphate phosphatase (periplasm, n-C18:1), EC 3.1.3.27
   H2O + Phosphatidylglycerophosphate (dioctadec-11-enoyl, n-C18:1) -> Phosphatidylglycerol (dioctadec-11-enoyl, n-C18:1) + Phosphate  (periplasm)
   Genes: pgpB [WP_024486959_1]

204. Phospholipase A1 (phosphatidylethanolamine, n-C12:0) (periplasm)
   H2O + Phosphatidylethanolamine (didodecanoyl, n-C12:0) -> 2-Acyl-sn-glycero-3-phosphoethanolamine (n-C12:0) + Dodecanoate (n-C12:0) + H+  (periplasm)
   Genes: pldA [WP_024484661_1]

205. Phospholipase A1 (phosphatidylethanolamine, n-C14:0) (periplasm)
   H2O + Phosphatidylethanolamine (ditetradecanoyl, n-C14:0) -> 2-Acyl-sn-glycero-3-phosphoethanolamine (n-C14:0) + H+ + Tetradecanoate (n-C14:0)  (periplasm)
   Genes: pldA [WP_024484661_1]

206. Phospholipase A1 (phosphatidylethanolamine, n-C14:1) (periplasm)
   H2O + Phosphatidylethanolamine (ditetradec-7-enoyl, n-C14:1) -> 2-Acyl-sn-glycero-3-phosphoethanolamine (n-C14:1) + H+ + Tetradecenoate (n-C14:1)  (periplasm)
   Genes: pldA [WP_024484661_1]

207. Phospholipase A1 (phosphatidylethanolamine, n-C16:0) (periplasm), EC 3.1.1.32
   H2O + Phosphatidylethanolamine (dihexadecanoyl, n-C16:0) -> 2-Acyl-sn-glycero-3-phosphoethanolamine (n-C16:0) + H+ + Hexadecanoate (n-C16:0)  (periplasm)
   Genes: pldA [WP_024484661_1]

208. Phospholipase A1 (phosphatidylethanolamine, n-C16:1) (periplasm)
   H2O + Phosphatidylethanolamine (dihexadec-9enoyl, n-C16:1) -> 2-Acyl-sn-glycero-3-phosphoethanolamine (n-C16:1) + H+ + Hexadecenoate (n-C16:1)  (periplasm)
   Genes: pldA [WP_024484661_1]

209. Phospholipase A1 (phosphatidylethanolamine, n-C18:0) (periplasm), EC 3.1.1.32
   H2O + Phosphatidylethanolamine (dioctadecanoyl, n-C18:0) -> 2-Acyl-sn-glycero-3-phosphoethanolamine (n-C18:0) + H+ + Octadecanoate (n-C18:0)  (periplasm)
   Genes: pldA [WP_024484661_1]

210. Phospholipase A1 (phosphatidylethanolamine, n-C18:1) (periplasm)
   H2O + Phosphatidylethanolamine (dioctadec-11-enoyl, n-C18:1) -> 2-Acyl-sn-glycero-3-phosphoethanolamine (n-C18:1) + H+ + Octadecenoate (n-C18:1)  (periplasm)
   Genes: pldA [WP_024484661_1]

211. Phospholipase A2 (phosphatidylethanolamine, n-C12:0) (periplasm)
   H2O + Phosphatidylethanolamine (didodecanoyl, n-C12:0) -> 1-Acyl-sn-glycero-3-phosphoethanolamine (n-C12:0) + Dodecanoate (n-C12:0) + H+  (periplasm)
   Genes: pldA [WP_024484661_1]

212. Lysophospholipase L1 (2-acylglycerophosphoethanolamine, n-C12:0) (periplasm)
   1-Acyl-sn-glycero-3-phosphoethanolamine (n-C12:0) + H2O -> Dodecanoate (n-C12:0) + Sn-Glycero-3-phosphoethanolamine + H+  (periplasm)
   Genes: WP_099049917.1

213. Glycerophosphodiester phosphodiesterase (Glycerophosphoethanolamine), EC 3.1.4.46
   Sn-Glycero-3-phosphoethanolamine + H2O -> Ethanolamine + Glycerol 3-phosphate + H+  (periplasm)
   Genes: glpQ [WP_024484655_1]

214. Phospholipase A2 (phosphatidylethanolamine, n-C14:0) (periplasm)
   H2O + Phosphatidylethanolamine (ditetradecanoyl, n-C14:0) -> 1-Acyl-sn-glycero-3-phosphoethanolamine (n-C14:0) + H+ + Tetradecanoate (n-C14:0)  (periplasm)
   Genes: pldA [WP_024484661_1]

215. Lysophospholipase L1 (2-acylglycerophosphoethanolamine, n-C14:0) (periplasm)
   1-Acyl-sn-glycero-3-phosphoethanolamine (n-C14:0) + H2O -> Sn-Glycero-3-phosphoethanolamine + H+ + Tetradecanoate (n-C14:0)  (periplasm)
   Genes: WP_099049917.1

216. Phospholipase A2 (phosphatidylethanolamine, n-C14:1) (periplasm)
   H2O + Phosphatidylethanolamine (ditetradec-7-enoyl, n-C14:1) -> 1-Acyl-sn-glycero-3-phosphoethanolamine (n-C14:1) + H+ + Tetradecenoate (n-C14:1)  (periplasm)
   Genes: pldA [WP_024484661_1]

217. Lysophospholipase L1 (2-acylglycerophosphoethanolamine, n-C14:1) (periplasm)
   1-Acyl-sn-glycero-3-phosphoethanolamine (n-C14:1) + H2O -> Sn-Glycero-3-phosphoethanolamine + H+ + Tetradecenoate (n-C14:1)  (periplasm)
   Genes: WP_099049917.1

218. Phospholipase A2 (phosphatidylethanolamine, n-C16:0) (periplasm)
   H2O + Phosphatidylethanolamine (dihexadecanoyl, n-C16:0) -> 1-Acyl-sn-glycero-3-phosphoethanolamine (n-C16:0) + H+ + Hexadecanoate (n-C16:0)  (periplasm)
   Genes: pldA [WP_024484661_1]

219. Lysophospholipase L1 (2-acylglycerophosphoethanolamine, n-C16:0) (periplasm)
   1-Acyl-sn-glycero-3-phosphoethanolamine (n-C16:0) + H2O -> Sn-Glycero-3-phosphoethanolamine + H+ + Hexadecanoate (n-C16:0)  (periplasm)
   Genes: WP_099049917.1

220. Phospholipase A2 (phosphatidylethanolamine, n-C16:1) (periplasm)
   H2O + Phosphatidylethanolamine (dihexadec-9enoyl, n-C16:1) -> 1-Acyl-sn-glycero-3-phosphoethanolamine (n-C16:1) + H+ + Hexadecenoate (n-C16:1)  (periplasm)
   Genes: pldA [WP_024484661_1]

221. Lysophospholipase L1 (2-acylglycerophosphoethanolamine, n-C16:1) (periplasm)
   1-Acyl-sn-glycero-3-phosphoethanolamine (n-C16:1) + H2O -> Sn-Glycero-3-phosphoethanolamine + H+ + Hexadecenoate (n-C16:1)  (periplasm)
   Genes: WP_099049917.1

222. Phospholipase A2 (phosphatidylethanolamine, n-C18:0) (periplasm)
   H2O + Phosphatidylethanolamine (dioctadecanoyl, n-C18:0) -> 1-Acyl-sn-glycero-3-phosphoethanolamine (n-C18:0) + H+ + Octadecanoate (n-C18:0)  (periplasm)
   Genes: pldA [WP_024484661_1]

223. Lysophospholipase L1 (2-acylglycerophosphoethanolamine, n-C18:0) (periplasm)
   1-Acyl-sn-glycero-3-phosphoethanolamine (n-C18:0) + H2O -> Sn-Glycero-3-phosphoethanolamine + H+ + Octadecanoate (n-C18:0)  (periplasm)
   Genes: WP_099049917.1

224. Phospholipase A2 (phosphatidylethanolamine, n-C18:1) (periplasm)
   H2O + Phosphatidylethanolamine (dioctadec-11-enoyl, n-C18:1) -> 1-Acyl-sn-glycero-3-phosphoethanolamine (n-C18:1) + H+ + Octadecenoate (n-C18:1)  (periplasm)
   Genes: pldA [WP_024484661_1]

225. Lysophospholipase L1 (2-acylglycerophosphoethanolamine, n-C18:1) (periplasm)
   1-Acyl-sn-glycero-3-phosphoethanolamine (n-C18:1) + H2O -> Sn-Glycero-3-phosphoethanolamine + H+ + Octadecenoate (n-C18:1)  (periplasm)
   Genes: WP_099049917.1

Subsystem: Glycerophospholipid metabolism